AGORA2 Acinetobacter baumannii IS 116: Valine, leucine, and isoleucine metabolism
Organism: Acinetobacter baumannii IS 116
36 reactions and 45 genes.

- (S)-3-Hydroxyisobutyryl-CoA + H2O -> 3-hydroxy-2-methylpropanoate + CoA + H+ in the cytosol. 3-hydroxyisobutyryl-CoA hydrolase (EC 3.1.2.4), encoded by ACINIS116_RS06580 or ACINIS116_RS11945. MetaNetX MNXR32754.
- 3-hydroxy-2-methylpropanoate + NAD+ -> 2-methyl-3-oxopropanoate + H+ + NADH in the cytosol. 3 hydroxyisobutyrate dehydrogenase (EC 1.1.1.31), encoded by ACINIS116_RS06600 or (ACINIS116_RS20680 or ACINIS116_RS13890 or ACINIS116_RS21815 or ACINIS116_RS17250 or ACINIS116_RS17900). MetaNetX MNXR2960.
- 2-methyl-3-oxopropanoate + CoA + NAD+ -> CO2 + NADH + Propanoyl-CoA in the cytosol. methylmalonate-semialdehyde dehydrogenase (EC 1.2.1.27), encoded by ACINIS116_RS06605 or ACINIS116_RS14325. MetaNetX MNXR3609.
- 2 isobutyryl-CoA(4-) + O2 -> 2 2-Methylprop-2-enoyl-CoA + 2 H2O in the cytosol. acyl-CoA dehydrogenase (Isobutiryl-CoA) (EC 1.3.8.1), encoded by ACINIS116_RS06590 or ACINIS116_RS13885 or ACINIS116_RS21800 or ACINIS116_RS09660 or ACINIS116_RS21860. MetaNetX MNXR428.
- FAD + isobutyryl-CoA(4-) <-> 2-Methylprop-2-enoyl-CoA + FADH2 in the cytosol. 2-Methylpropanoyl-coa[c]:(acceptor) 2,3-oxidoreductase (EC 1.3.8.1, 1.3.8.7, 1.3.99.12), encoded by ACINIS116_RS11695. MetaNetX MNXR81485.
- (R)-2,3-Dihydroxy-3-methylbutanoate -> 3-methyl-2-oxobutanoate + H2O in the cytosol. dihydroxy-acid dehydratase (2,3-dihydroxy-3-methylbutanoate) (EC 4.2.1.9), encoded by 903912.3.896.peg. MetaNetX MNXR68691.
- 3-Carboxy-3-hydroxy-4-methylpentanoate + CoA + H+ <-> 3-methyl-2-oxobutanoate + Acetyl-CoA + H2O in the cytosol. 3-methyl-2-oxobutanoate synthase (EC 2.3.3.13, 4.1.3.12), encoded by 903912.3.2874.peg. MetaNetX MNXR3135.
- 2-Oxoglutarate + L-valine <-> 3-methyl-2-oxobutanoate + L-glutamate in the cytosol. Valine Transaminase (EC 2.6.1.42, 2.6.1.6), encoded by 903912.3.2531_18.peg. KEGG R01214; MetaNetX MNXR96230.
- 2-Oxoglutarate + L-isoleucine <-> 3-methyl-2-oxopentanoate + L-glutamate in the cytosol. Isoleucine Transaminase (EC 2.6.1.42), encoded by 903912.3.2531_18.peg. Rhea 24804; KEGG R02199; MetaNetX MNXR96228.
- 3-methyl-2-oxopentanoate + CoA + NAD+ -> 2-methylbutanoyl-CoA(4-) + CO2 + NADH in the cytosol. 2-oxoisovalerate dehydrogenase (acylating; 3-methyl-2-oxopentanoate) (EC 1.2.1.25), no gene assigned. MetaNetX MNXR79602.
- 2-methylbutanoyl-CoA(4-) + FAD <-> 2-methylcrotonoyl-CoA(4-) + FADH2 in the cytosol. (S)-2-methylbutanoyl-coa[c]:acceptor 2,3-oxidoreductase (EC 1.3.8.1, 1.3.8.7, 1.3.99.12), encoded by ACINIS116_RS11695. MetaNetX MNXR81481.
- 2 2-methylbutanoyl-CoA(4-) + O2 -> 2 2-methylcrotonoyl-CoA(4-) + 2 H2O in the cytosol. (S)-2-methylbutanoyl-CoA:oxygen 2,3-oxidoreductase (EC 1.3.8.1), encoded by (ACINIS116_RS07135 or ACINIS116_RS12680 or ACINIS116_RS15125 or ACINIS116_RS21185 or ACINIS116_RS06550 or ACINIS116_RS14560) or (ACINIS116_RS06590 or ACINIS116_RS13885 or ACINIS116_RS21800 or ACINIS116_RS09660 or ACINIS116_RS21860). MetaNetX MNXR79601.
- 2-Oxoglutarate + L-leucine <-> 4-methyl-2-oxopentanoate + L-glutamate in the cytosol. Leucine Transaminase (EC 2.6.1.42, 2.6.1.6, 2.6.1.67), encoded by 903912.3.2531_18.peg. Rhea 18324; KEGG R01090; MetaNetX MNXR96229.
- 4-methyl-2-oxopentanoate + CoA + NAD+ <-> CO2 + Isovaleryl-CoA + NADH in the cytosol. 2-oxoisovalerate dehydrogenase (acylating; 4-methyl-2-oxopentaoate) (EC 1.2.1.25), no gene assigned. MetaNetX MNXR3955.
- FAD + Isovaleryl-CoA <-> 3-methylbut-2-enoyl-CoA(4-) + FADH2 in the cytosol. 3-Methylbutanoyl-CoA:(acceptor) 2,3-oxidoreductase (EC 1.3.8.4), encoded by ACINIS116_RS21725. MetaNetX MNXR81484.
- 3-methylbut-2-enoyl-CoA(4-) + ATP + Bicarbonate <-> trans-3-methylglutaconyl-CoA(5-) + ADP + H+ + phosphate in the cytosol. Methylcrotonyl-CoA carboxylase (EC 6.4.1.4), encoded by ACINIS116_RS21740 or (unknown gene and ACINIS116_RS21730). MetaNetX MNXR3438.
- Hydroxymethylglutaryl-CoA <-> trans-3-methylglutaconyl-CoA(5-) + H2O in the cytosol. (S)-3-Hydroxy-3-methylglutaryl-CoA hydro-lyase (EC 4.2.1.18), encoded by ACINIS116_RS21735. MetaNetX MNXR3519.
- D-erythro-3-Methylmalate + NAD+ -> 2-Oxobutanoate + CO2 + NADH in the cytosol. (2R,3S)-3-methylmalate:NAD+ oxidoreductase, encoded by 903912.3.2819.peg.
- 2-Oxobutanoate + Hydroxy ethyl Thiamin diphosphate <-> (S)-2-Aceto-2-hydroxybutanoate + Thiamine diphosphate in the cytosol. (S)-2-Aceto-2-hydroxybutanoate pyruvate-lyase (carboxylating) (EC 2.2.1.6), encoded by 903912.3.2942_6.peg or 903912.3.2943_7.peg. MetaNetX MNXR79679.
- (S)-2-Aceto-2-hydroxybutanoate <-> (R)-3-Hydroxy-3-methyl-2-oxopentanoate in the cytosol. (S)-2-Aceto-2-hydroxybutanoate isomerase (EC 1.1.1.86, 5.4.99.3), encoded by ACINIS116_RS19065. MetaNetX MNXR76597.
- (R)-2,3-Dihydroxy-3-methylpentanoate + NADP+ <-> (R)-3-Hydroxy-3-methyl-2-oxopentanoate + H+ + NADPH in the cytosol. (R)-2,3-Dihydroxy-3-methylpentanoate:NADP+ oxidoreductase (EC 1.1.1.86), encoded by ACINIS116_RS19065. MetaNetX MNXR83171.
- (S)-2-Aceto-2-hydroxybutanoate + H+ + NADPH <-> (R)-2,3-Dihydroxy-3-methylpentanoate + NADP+ in the cytosol. ketol-acid reductoisomerase (2-Acetolactate) (EC 1.1.1.86), encoded by 903912.3.2944.peg.
- (R)-2,3-Dihydroxy-3-methylpentanoate -> 3-methyl-2-oxopentanoate + H2O in the cytosol. Dihydroxy-acid dehydratase (2,3-dihydroxy-3-methylpentanoate) (EC 4.2.1.9), encoded by 903912.3.896.peg. MetaNetX MNXR79704.
- H+ + Pyruvate + Thiamine diphosphate -> CO2 + Hydroxy ethyl Thiamin diphosphate in the cytosol. pyruvatethiamin diphosphate acetaldehydetransferase (EC 2.2.1.6), encoded by ACINIS116_RS15600 or (ACINIS116_RS19055 and ACINIS116_RS19060) or ACINIS116_RS08515. MetaNetX MNXR73600.
- (S)-2-Acetolactate + Thiamine diphosphate <-> Hydroxy ethyl Thiamin diphosphate + Pyruvate in the cytosol. 2-Acetolactate pyruvate-lyase (carboxylating) (EC 2.2.1.6), encoded by 903912.3.2942_6.peg or 903912.3.2943_7.peg. MetaNetX MNXR70454.
- S-Acetyldihydrolipoamide + Thiamine diphosphate -> Hydroxy ethyl Thiamin diphosphate + lipoamide in the cytosol. Lipoamide synthase (EC 1.2.4.1), encoded by ACINIS116_RS08515. MetaNetX MNXR79609.
- 3-Carboxy-2-hydroxy-4-methylpentanoate + NAD+ <-> 3-Carboxy-4-methyl-2-oxopentanoate + H+ + NADH in the cytosol. 3-isopropylmalate dehydrogenase (EC 1.1.1.85), encoded by 903912.3.2819.peg. MetaNetX MNXR3132.
- 3-Carboxy-4-methyl-2-oxopentanoate + H+ -> 4-methyl-2-oxopentanoate + CO2 in the cytosol. 2-Oxo-4-methyl-3-carboxypentanoate decarboxylation (EC 1.1.1.85), no gene assigned. MetaNetX MNXR3962.
- 3-Carboxy-2-hydroxy-4-methylpentanoate <-> 2-Isopropylmaleate + H2O in the cytosol. 3-isopropylmalate dehydratase (EC 4.2.1.33), encoded by 903912.3.2816_15.peg or 903912.3.2817_16.peg. MetaNetX MNXR3134.
- 2-Isopropylmaleate + H2O <-> 3-Carboxy-3-hydroxy-4-methylpentanoate in the cytosol. 2-isopropylmalate hydratase (EC 4.2.1.33), encoded by 903912.3.2816_15.peg or 903912.3.2817_16.peg. MetaNetX MNXR3133.
- (R)-2,3-Dihydroxy-3-methylbutanoate + NADP+ <-> (S)-2-Acetolactate + H+ + NADPH in the cytosol. ketol-acid reductoisomerase (2,3-dihydroxy-3-methylbutanoate) (EC 1.1.1.86), encoded by 903912.3.2944.peg. MetaNetX MNXR69294.
- (S)-2-Acetolactate <-> 2-Oxo-3-hydroxyisovalerate in the cytosol. (S)-2-Acetolactate isomerase (EC 5.4.99.3, 1.1.1.86), encoded by 903912.3.2944.peg. MetaNetX MNXR74397.
- (R)-2,3-Dihydroxy-3-methylbutanoate + NADP+ <-> 2-Oxo-3-hydroxyisovalerate + H+ + NADPH in the cytosol. ketol-acid reductoisomerase (2,3-dihydroxy-3-methylbutanoate) (EC 1.1.1.86), encoded by 903912.3.2944.peg. MetaNetX MNXR74267.
- 2-methylacetoacetyl-CoA(4-) + CoA -> Acetyl-CoA + Propanoyl-CoA in the cytosol. 2-Methylacetyl-CoA thiolase (EC 2.3.1.16), encoded by ACINIS116_RS17255 or ACINIS116_RS17895 or ACINIS116_RS11205 or ACINIS116_RS17300 or ACINIS116_RS13435. MetaNetX MNXR342.
- CoA + 3-oxopropanoate + NAD+ -> Acetyl-CoA + CO2 + NADH in the cytosol. methylmalonate-semialdehyde dehydrogenase (malonic semialdehyde) (EC 1.2.1.27), encoded by ACINIS116_RS06605 or ACINIS116_RS14325. MetaNetX MNXR3607.
- Acetoacetate + Succinyl-CoA -> Acetoacetyl-CoA + Succinate in the cytosol. 3-oxoacid CoA-transferase (Succinyl-CoA: acetoacetate) (EC 2.8.3.5), no gene assigned.

Genes: ACINIS116_RS19065, ACINIS116_RS11695, ACINIS116_RS06580, ACINIS116_RS11945, 903912.3.2874.peg, 903912.3.2942_6.peg, 903912.3.2943_7.peg, ACINIS116_RS15600, ACINIS116_RS19055, ACINIS116_RS19060, ACINIS116_RS08515, ACINIS116_RS07135, ACINIS116_RS12680, ACINIS116_RS15125, ACINIS116_RS21185, ACINIS116_RS06550, ACINIS116_RS14560, ACINIS116_RS06590, ACINIS116_RS13885, ACINIS116_RS21800, ACINIS116_RS09660, ACINIS116_RS21860, ACINIS116_RS21725, 903912.3.2944.peg, 903912.3.896.peg, ACINIS116_RS06600, ACINIS116_RS20680, ACINIS116_RS13890, ACINIS116_RS21815, ACINIS116_RS17250, ACINIS116_RS17900, 903912.3.2531_18.peg, 903912.3.2819.peg, 903912.3.2816_15.peg, 903912.3.2817_16.peg, ACINIS116_RS17255, ACINIS116_RS17895, ACINIS116_RS11205, ACINIS116_RS17300, ACINIS116_RS13435, ACINIS116_RS21740, ACINIS116_RS21730, ACINIS116_RS21735, ACINIS116_RS06605, ACINIS116_RS14325